A KEGG organism pathway
Organism: Bacillus cereus ATCC 10987 (Prokaryotes > Bacteria > Bacilli > Bacillus)
Projected from a reference pathway through KEGG orthologs, so not all of it need apply to this organism.

Reaction sequence 1:
1. beta-D-Glucose 6-phosphate => D-Glucono-1,5-lactone 6-phosphate. beta-D-Glucose 6-phosphate + NADP+ <=> D-Glucono-1,5-lactone 6-phosphate + NADPH + H+ (R02736, EC 1.1.1.363, 1.1.1.49). Catalysed by glucose-6-phosphate 1-dehydrogenase: zwf (BCE_3412). Alternatively: beta-D-Glucose 6-phosphate + NAD+ <=> D-Glucono-1,5-lactone 6-phosphate + NADH + H+ (R10907, EC 1.1.1.363). Catalysed by glucose-6-phosphate 1-dehydrogenase: zwf.
2. D-Glucono-1,5-lactone 6-phosphate => 6-Phospho-D-gluconate. D-Glucono-1,5-lactone 6-phosphate + H2O <=> 6-Phospho-D-gluconate (R02035, EC 3.1.1.31). Catalysed by 6-phosphogluconolactonase: BCE_3406.
3. 6-Phospho-D-gluconate => D-Ribulose 5-phosphate. 6-Phospho-D-gluconate + NADP+ <=> D-Ribulose 5-phosphate + CO2 + NADPH + H+ (R01528, EC 1.1.1.44). Catalysed by 6-phosphogluconate dehydrogenase: gnd (BCE_2304), BCE_3410. Alternatively: 6-Phospho-D-gluconate + NAD+ <=> D-Ribulose 5-phosphate + CO2 + NADH + H+ (R10221, EC 1.1.1.343). Catalysed by 6-phosphogluconate dehydrogenase: gnd, BCE_3410.
4. D-Ribulose 5-phosphate <=> D-Xylulose 5-phosphate (R01529, EC 5.1.3.1). Catalysed by ribulose-phosphate 3-epimerase: rpe (BCE_3902).
5. From the product of step 3: D-Ribulose 5-phosphate <=> D-Ribose 5-phosphate. D-Ribose 5-phosphate <=> D-Ribulose 5-phosphate (R01056, EC 5.3.1.6). Catalysed by ribose 5-phosphate isomerase A: rpiA (BCE_2822); ribose 5-phosphate isomerase B: BCE_5443.
6. D-Ribose 5-phosphate + D-Xylulose 5-phosphate <=> Sedoheptulose 7-phosphate + D-Glyceraldehyde 3-phosphate. Sedoheptulose 7-phosphate + D-Glyceraldehyde 3-phosphate <=> D-Ribose 5-phosphate + D-Xylulose 5-phosphate (R01641, EC 2.2.1.1). Catalysed by transketolase: tkt (BCE_3411), tkt (BCE_3718).
7. Sedoheptulose 7-phosphate + D-Glyceraldehyde 3-phosphate <=> D-Erythrose 4-phosphate + D-Fructose 6-phosphate (R08575, EC 2.2.1.2). Catalysed by transaldolase: BCE_0738, BCE_3409.
8. D-Erythrose 4-phosphate + D-Xylulose 5-phosphate <=> D-Fructose 6-phosphate + D-Glyceraldehyde 3-phosphate. D-Fructose 6-phosphate + D-Glyceraldehyde 3-phosphate <=> D-Erythrose 4-phosphate + D-Xylulose 5-phosphate (R01067, EC 2.2.1.1). Catalysed by transketolase: tkt.
9. D-Fructose 6-phosphate <=> alpha-D-Glucose 6-phosphate. alpha-D-Glucose 6-phosphate <=> D-Fructose 6-phosphate (R13199, EC 5.3.1.9). Catalysed by glucose-6-phosphate isomerase: pgi (BCE_5037).
10. alpha-D-Glucose 6-phosphate <=> beta-D-Glucose 6-phosphate (R02739, EC 5.3.1.9). Catalysed by glucose-6-phosphate isomerase: pgi.

Reaction sequence 2:
1. alpha-D-Glucose => alpha-D-Glucose 6-phosphate. ATP + alpha-D-Glucose <=> ADP + alpha-D-Glucose 6-phosphate (R01786, EC 2.7.1.2). Catalysed by glucokinase: BCE_1908, glcK (BCE_4343).
2. alpha-D-Glucose 6-phosphate <=> D-Fructose 6-phosphate. Reaction R13199 (pgi), as in step 9 of reaction sequence 1.
3. D-Fructose 6-phosphate => D-Fructose 1,6-bisphosphate. ATP + D-Fructose 6-phosphate <=> ADP + D-Fructose 1,6-bisphosphate (R00756, EC 2.7.1.11). Catalysed by 6-phosphofructokinase 1: pfk (BCE_4730).
4. D-Fructose 1,6-bisphosphate <=> Glycerone phosphate + D-Glyceraldehyde 3-phosphate (R01068, EC 4.1.2.13). Catalysed by fructose-bisphosphate aldolase, class II: fba (BCE_5465).
5. Glycerone phosphate <=> D-Glyceraldehyde 3-phosphate. D-Glyceraldehyde 3-phosphate <=> Glycerone phosphate (R01015, EC 5.3.1.1). Catalysed by triosephosphate isomerase (TIM): tpi (BCE_5240).
6. D-Glyceraldehyde 3-phosphate <=> 3-Phospho-D-glyceroyl phosphate. D-Glyceraldehyde 3-phosphate + Orthophosphate + NAD+ <=> 3-Phospho-D-glyceroyl phosphate + NADH + H+ (R01061, EC 1.2.1.12, 1.2.1.59). Catalysed by glyceraldehyde 3-phosphate dehydrogenase (phosphorylating): gap (BCE_5242); glyceraldehyde-3-phosphate dehydrogenase (NAD(P)+) (phosphorylating): gap (BCE_4714). Alternatively: D-Glyceraldehyde 3-phosphate + Orthophosphate + NADP+ <=> 3-Phospho-D-glyceroyl phosphate + NADPH + H+ (R01063, EC 1.2.1.59). Catalysed by glyceraldehyde-3-phosphate dehydrogenase (NAD(P)+) (phosphorylating): gap.
7. 3-Phospho-D-glyceroyl phosphate <=> 3-Phospho-D-glycerate. ATP + 3-Phospho-D-glycerate <=> ADP + 3-Phospho-D-glyceroyl phosphate (R01512, EC 2.7.2.3). Catalysed by phosphoglycerate kinase: pgk (BCE_5241).
8. 3-Phospho-D-glycerate <=> 2-Phospho-D-glycerate. 2-Phospho-D-glycerate <=> 3-Phospho-D-glycerate (R01518, EC 5.4.2.11, 5.4.2.12). Catalysed by 2,3-bisphosphoglycerate-dependent phosphoglycerate mutase: BCE_1822, BCE_2160, gpm (BCE_2520), gpmA (BCE_3765), BCE_3778, BCE_5107; 2,3-bisphosphoglycerate-independent phosphoglycerate mutase: gpmA (BCE_5239).
9. 2-Phospho-D-glycerate <=> Phosphoenolpyruvate. 2-Phospho-D-glycerate <=> Phosphoenolpyruvate + H2O (R00658, EC 4.2.1.11). Catalysed by enolase 1/2/3: eno (BCE_5238).
10. Phosphoenolpyruvate => Pyruvate. ATP + Pyruvate <=> ADP + Phosphoenolpyruvate (R00200, EC 2.7.1.40). Catalysed by pyruvate kinase: pykA (BCE_3352), pykA (BCE_4729).

Reaction sequence 3:
1. Acetyl-CoA + Oxaloacetate <=> Citrate. Citrate + CoA <=> Acetyl-CoA + H2O + Oxaloacetate (R00351, EC 2.3.3.1, 2.3.3.5). Catalysed by citrate synthase: mmgD (BCE_2376); 2-methylcitrate synthase: citZ (BCE_4725).
2. Citrate => Isocitrate. Citrate <=> cis-Aconitate + H2O (R01325, EC 4.2.1.3). Catalysed by aconitate hydratase A / 2-methylisocitrate dehydratase: acnA (BCE_3635). Then: Isocitrate <=> cis-Aconitate + H2O (R01900, EC 4.2.1.3). Catalysed by aconitate hydratase A / 2-methylisocitrate dehydratase: acnA. Alternatively: Citrate <=> Isocitrate (R01324, EC 4.2.1.3). Catalysed by aconitate hydratase A / 2-methylisocitrate dehydratase: acnA.
3. Isocitrate => 2-Oxoglutarate. Isocitrate + NADP+ <=> Oxalosuccinate + NADPH + H+ (R01899, EC 1.1.1.42). Catalysed by isocitrate dehydrogenase: citC (BCE_4724). Then: Oxalosuccinate <=> 2-Oxoglutarate + CO2 (R00268, EC 1.1.1.42). Catalysed by isocitrate dehydrogenase: citC. Alternatively: Isocitrate + NADP+ <=> 2-Oxoglutarate + CO2 + NADPH + H+ (R00267, EC 1.1.1.42). Catalysed by isocitrate dehydrogenase: citC.
4. 2-Oxoglutarate + Enzyme N6-(lipoyl)lysine => [Dihydrolipoyllysine-residue succinyltransferase] S-succinyldihydrolipoyllysine. 2-Oxoglutarate + Thiamin diphosphate <=> 3-Carboxy-1-hydroxypropyl-ThPP + CO2 (R00621, EC 1.2.4.2). Catalysed by 2-oxoglutarate dehydrogenase E1 component: odhA (BCE_1380). Then: 3-Carboxy-1-hydroxypropyl-ThPP + Enzyme N6-(lipoyl)lysine <=> [Dihydrolipoyllysine-residue succinyltransferase] S-succinyldihydrolipoyllysine + Thiamin diphosphate (R03316, EC 1.2.4.2). Catalysed by 2-oxoglutarate dehydrogenase E1 component: odhA. Alternatively: 2-Oxoglutarate + Enzyme N6-(lipoyl)lysine <=> [Dihydrolipoyllysine-residue succinyltransferase] S-succinyldihydrolipoyllysine + CO2 (R01700, EC 1.2.4.2). Catalysed by 2-oxoglutarate dehydrogenase E1 component: odhA.
5. [Dihydrolipoyllysine-residue succinyltransferase] S-succinyldihydrolipoyllysine => Succinyl-CoA + Enzyme N6-(dihydrolipoyl)lysine. Succinyl-CoA + Enzyme N6-(dihydrolipoyl)lysine <=> CoA + [Dihydrolipoyllysine-residue succinyltransferase] S-succinyldihydrolipoyllysine (R02570, EC 2.3.1.61). Catalysed by 2-oxoglutarate dehydrogenase E2 component (dihydrolipoamide succinyltransferase): odhB (BCE_1379).
6. Enzyme N6-(dihydrolipoyl)lysine => Enzyme N6-(lipoyl)lysine. Enzyme N6-(dihydrolipoyl)lysine + NAD+ <=> Enzyme N6-(lipoyl)lysine + NADH + H+ (R07618, EC 1.8.1.4). Catalysed by dihydrolipoyl dehydrogenase: acoL (BCE_2801), pdhD (BCE_4018), bfmbC (BCE_4235).
Alternative to steps 4-5: 2-Oxoglutarate <=> Succinyl-CoA. 2 Reduced ferredoxin + Succinyl-CoA + CO2 + 2 H+ <=> 2 Oxidized ferredoxin + 2-Oxoglutarate + CoA (R01197, EC 1.2.7.11, 1.2.7.3). Catalysed by 2-oxoglutarate/2-oxoacid ferredoxin oxidoreductase subunit alpha: BCE_3809; 2-oxoglutarate/2-oxoacid ferredoxin oxidoreductase subunit beta: BCE_3808.
7. Succinyl-CoA <=> Succinate. ATP + Succinate + CoA <=> ADP + Orthophosphate + Succinyl-CoA (R00405, EC 6.2.1.5). Catalysed by succinyl-CoA synthetase alpha subunit: sucD (BCE_3877); succinyl-CoA synthetase beta subunit: sucC (BCE_3878). Alternatively: Succinyl-CoA + Acetate <=> Acetyl-CoA + Succinate (R10343, EC 2.8.3.18). Catalysed by succinyl-CoA:acetate CoA-transferase: BCE_1948.
8. Succinate <=> Fumarate. Quinone + Succinate <=> Hydroquinone + Fumarate (R02164, EC 1.3.5.1). Catalysed by succinate dehydrogenase flavoprotein subunit: sdhA (BCE_4644); succinate dehydrogenase iron-sulfur subunit: sdhB (BCE_4643); succinate dehydrogenase cytochrome b subunit: sdhC (BCE_4645).
9. Fumarate <=> (S)-Malate. (S)-Malate <=> Fumarate + H2O (R01082, EC 4.2.1.2). Catalysed by fumarate hydratase, class I: fumA (BCE_0539); fumarate hydratase, class II: fumC (BCE_1841).
10. (S)-Malate => Oxaloacetate. (S)-Malate + NAD+ <=> Oxaloacetate + NADH + H+ (R00342, EC 1.1.1.37). Catalysed by malate dehydrogenase: mdh (BCE_4723). Alternatively: (S)-Malate + Quinone <=> Oxaloacetate + Hydroquinone (R00361, EC 1.1.5.4). Catalysed by malate dehydrogenase (quinone): mqo (BCE_3011).

Reaction sequence 4 (genes listed for only part of it):
1. Oxaloacetate + Propanoyl-CoA <=> 2-Methylcitrate. 2-Methylcitrate + CoA <=> Propanoyl-CoA + Oxaloacetate + H2O (R00931, EC 2.3.3.5). Catalysed by 2-methylcitrate synthase: citZ.
2. 2-Methylcitrate => 2-Methyl-trans-aconitate. Reaction R11263. No gene is listed for this step.
3. 2-Methyl-trans-aconitate => (Z)-But-2-ene-1,2,3-tricarboxylate. Reaction R11264. No gene is listed for this step.
Alternative to steps 2-3: 2-Methylcitrate => (Z)-But-2-ene-1,2,3-tricarboxylate. 2-Methylcitrate <=> (Z)-But-2-ene-1,2,3-tricarboxylate + H2O (R04424, EC 4.2.1.79). Catalysed by 2-methylcitrate dehydratase: mmgE (BCE_2377).
4. (Z)-But-2-ene-1,2,3-tricarboxylate <=> (2S,3R)-3-Hydroxybutane-1,2,3-tricarboxylate. (2S,3R)-3-Hydroxybutane-1,2,3-tricarboxylate <=> (Z)-But-2-ene-1,2,3-tricarboxylate + H2O (R04425, EC 4.2.1.99). Catalysed by aconitate hydratase A / 2-methylisocitrate dehydratase: acnA.
5. (2S,3R)-3-Hydroxybutane-1,2,3-tricarboxylate <=> Succinate. (2S,3R)-3-Hydroxybutane-1,2,3-tricarboxylate <=> Pyruvate + Succinate (R00409, EC 4.1.3.30). Catalysed by isocitrate/methylisocitrate lyase: aceA (BCE_1229); methylisocitrate lyase: yqiQ (BCE_2378).
6. Succinate <=> Fumarate. Reaction R02164 (sdhA, sdhB, sdhC), as in step 8 of reaction sequence 3.
7. Fumarate <=> (S)-Malate. Reaction R01082 (fumA, fumC), as in step 9 of reaction sequence 3.
8. (S)-Malate => Oxaloacetate. Reaction R00342 (mdh), as in step 10 of reaction sequence 3. Alternatively: Reaction R00361 (mqo), as in step 10 of reaction sequence 3.

Reaction sequence 5:
1. Acetyl-CoA + Oxaloacetate <=> Citrate. Reaction R00351 (mmgD, citZ), as in step 1 of reaction sequence 3.
2. Citrate => cis-Aconitate. Reaction R01325 (acnA), as in step 2 of reaction sequence 3.
3. cis-Aconitate => Isocitrate. Reaction R01900 (acnA), as in step 2 of reaction sequence 3.
4. Isocitrate => Glyoxylate. Isocitrate <=> Succinate + Glyoxylate (R00479, EC 4.1.3.1). Catalysed by isocitrate/methylisocitrate lyase: aceA.
5. Acetyl-CoA + Glyoxylate <=> (S)-Malate. (S)-Malate + CoA <=> Acetyl-CoA + H2O + Glyoxylate (R00472, EC 2.3.3.9). Catalysed by malate synthase: aceB (BCE_1228).
6. (S)-Malate <=> Oxaloacetate. Reaction R00342 (mdh), as in step 10 of reaction sequence 3.

Reaction sequence 6:
1. Glycine + Lipoylprotein <=> [Protein]-S8-aminomethyldihydrolipoyllysine + CO2 (R03425, EC 1.4.4.2). Catalysed by glycine cleavage system P protein (glycine dehydrogenase) subunit 1: yqhJ (BCE_4304); glycine cleavage system P protein (glycine dehydrogenase) subunit 2: yqhK (BCE_4303).
2. [Protein]-S8-aminomethyldihydrolipoyllysine + Tetrahydrofolate <=> Dihydrolipoylprotein + 5,10-Methylenetetrahydrofolate + Ammonia (R04125, EC 2.1.2.10). Catalysed by glycine cleavage system T protein (aminomethyltransferase): gcvT (BCE_4305).
3. Dihydrolipoylprotein => Lipoylprotein. Dihydrolipoylprotein + NAD+ <=> Lipoylprotein + NADH + H+ (R03815, EC 1.8.1.4). Catalysed by dihydrolipoyl dehydrogenase: acoL, pdhD, bfmbC.
4. From the substrate of step 2: Glycine + Tetrahydrofolate => Ammonia + 5,10-Methylenetetrahydrofolate. Glycine + Tetrahydrofolate + NAD+ <=> 5,10-Methylenetetrahydrofolate + Ammonia + CO2 + NADH + H+ (R01221, EC 1.4.1.27). Catalysed by glycine cleavage system P protein (glycine dehydrogenase) subunit 1: yqhJ; glycine cleavage system P protein (glycine dehydrogenase) subunit 2: yqhK; dihydrolipoyl dehydrogenase: acoL, pdhD, bfmbC; glycine cleavage system T protein (aminomethyltransferase): gcvT; glycine cleavage system H protein: gcvH (BCE_5130).

Reaction sequence 7:
1. L-Serine => O-Acetyl-L-serine. L-Serine + Acetyl-CoA <=> O-Acetyl-L-serine + CoA (R00586, EC 2.3.1.30). Catalysed by serine O-acetyltransferase: cysE (BCE_0088).
2. O-Acetyl-L-serine + Hydrogen sulfide => L-Cysteine. O-Acetyl-L-serine + Hydrogen sulfide <=> L-Cysteine + Acetate (R00897, EC 2.5.1.47). Catalysed by cysteine synthase: cysK (BCE_0066), cysK (BCE_1919).

Reaction sequence 8:
1. Acetyl-CoA <=> Acetyl phosphate. Acetyl-CoA + Orthophosphate <=> CoA + Acetyl phosphate (R00230, EC 2.3.1.8). Catalysed by phosphate acetyltransferase: pta (BCE_5516).
2. Acetyl phosphate <=> Acetate. ATP + Acetate <=> ADP + Acetyl phosphate (R00315, EC 2.7.2.1). Catalysed by acetate kinase: ackA (BCE_4773).

Reaction sequence 9 (genes listed for only part of it):
1. CO2 + D-Ribulose 1,5-bisphosphate => 3-Phospho-D-glycerate. Reaction R00024. No gene is listed for this step.
2. 3-Phospho-D-glycerate <=> 3-Phospho-D-glyceroyl phosphate. Reaction R01512 (pgk), as in step 7 of reaction sequence 2.
3. 3-Phospho-D-glyceroyl phosphate <=> D-Glyceraldehyde 3-phosphate. Reaction R01061 (gap), as in step 6 of reaction sequence 2. Alternatively: Reaction R01063 (gap), as in step 6 of reaction sequence 2.
4. D-Glyceraldehyde 3-phosphate <=> Glycerone phosphate. Reaction R01015 (tpi), as in step 5 of reaction sequence 2.
5. D-Glyceraldehyde 3-phosphate + Glycerone phosphate <=> D-Fructose 1,6-bisphosphate. Reaction R01068 (fba), as in step 4 of reaction sequence 2.
6. D-Fructose 1,6-bisphosphate => D-Fructose 6-phosphate. D-Fructose 1,6-bisphosphate + H2O <=> D-Fructose 6-phosphate + Orthophosphate (R00762, EC 3.1.3.11). Catalysed by fructose-1,6-bisphosphatase II: fbp (BCE_5099), fbp (BCE_5462).
7. D-Fructose 6-phosphate + D-Glyceraldehyde 3-phosphate <=> D-Erythrose 4-phosphate + D-Xylulose 5-phosphate. Reaction R01067 (tkt), as in step 8 of reaction sequence 1.
8. D-Erythrose 4-phosphate + Glycerone phosphate => Sedoheptulose 1,7-bisphosphate. Sedoheptulose 1,7-bisphosphate <=> Glycerone phosphate + D-Erythrose 4-phosphate (R01829, EC 4.1.2.13). Catalysed by fructose-bisphosphate aldolase, class II: fba.
9. From the product of step 7: D-Erythrose 4-phosphate + D-Fructose 6-phosphate <=> Sedoheptulose 7-phosphate + D-Glyceraldehyde 3-phosphate. Reaction R08575 (BCE_0738, BCE_3409), as in step 7 of reaction sequence 1.
10. From the product of step 8: Sedoheptulose 1,7-bisphosphate => Sedoheptulose 7-phosphate. Reaction R01845. No gene is listed for this step.
11. Sedoheptulose 7-phosphate + D-Glyceraldehyde 3-phosphate <=> D-Ribose 5-phosphate + D-Xylulose 5-phosphate. Reaction R01641 (tkt), as in step 6 of reaction sequence 1.
12. D-Ribose 5-phosphate <=> D-Ribulose 5-phosphate. Reaction R01056 (rpiA, BCE_5443), as in step 5 of reaction sequence 1.
13. From the product of step 11: D-Xylulose 5-phosphate <=> D-Ribulose 5-phosphate. Reaction R01529 (rpe), as in step 4 of reaction sequence 1.
14. D-Ribulose 5-phosphate => D-Ribulose 1,5-bisphosphate. Reaction R01523. No gene is listed for this step.

Reaction sequence 10 (genes listed for only part of it):
1. Acetyl-CoA <=> Pyruvate. 2 Reduced ferredoxin + Acetyl-CoA + CO2 + 2 H+ <=> 2 Oxidized ferredoxin + Pyruvate + CoA (R01196, EC 1.2.7.11). Catalysed by 2-oxoglutarate/2-oxoacid ferredoxin oxidoreductase subunit alpha: BCE_3809; 2-oxoglutarate/2-oxoacid ferredoxin oxidoreductase subunit beta: BCE_3808.
2. Pyruvate => Phosphoenolpyruvate. Reaction R00199 or R00206. No gene is listed for this step.
3. Phosphoenolpyruvate => Oxaloacetate. Reaction R00345. No gene is listed for this step.
Alternative to steps 2-3: Pyruvate => Oxaloacetate. ATP + Pyruvate + HCO3- <=> ADP + Orthophosphate + Oxaloacetate (R00344, EC 6.4.1.1). Catalysed by pyruvate carboxylase: pyc (BCE_3994).
4. Oxaloacetate <=> (S)-Malate. Reaction R00342 (mdh), as in step 10 of reaction sequence 3.
5. (S)-Malate <=> Fumarate. Reaction R01082 (fumA, fumC), as in step 9 of reaction sequence 3.
6. Fumarate <=> Succinate. Reaction R02164 (sdhA, sdhB, sdhC), as in step 8 of reaction sequence 3.
7. Succinate <=> Succinyl-CoA. Reaction R00405 (sucD, sucC), as in step 7 of reaction sequence 3.
8. Succinyl-CoA <=> 2-Oxoglutarate. Reaction R01197 (BCE_3809, BCE_3808), as in the alternative to steps 4-5 of reaction sequence 3.
9. 2-Oxoglutarate <=> Isocitrate. Reaction R00267 (citC), as in step 3 of reaction sequence 3.
10. Isocitrate => cis-Aconitate. Reaction R01900 (acnA), as in step 2 of reaction sequence 3.
11. cis-Aconitate => Citrate. Reaction R01325 (acnA), as in step 2 of reaction sequence 3.
12. Citrate => (3S)-Citryl-CoA. Reaction R01322. No gene is listed for this step.
13. (3S)-Citryl-CoA => Oxaloacetate + Acetyl-CoA. Reaction R00354. No gene is listed for this step.

Reaction sequence 11 (genes listed for only part of it):
1. 3-Phospho-D-glycerate => 3-Phosphonooxypyruvate. 3-Phospho-D-glycerate + NAD+ <=> 3-Phosphonooxypyruvate + NADH + H+ (R01513, EC 1.1.1.95). Catalysed by D-3-phosphoglycerate dehydrogenase / 2-oxoglutarate reductase: BCE_3284.
2. 3-Phosphonooxypyruvate => O-Phospho-L-serine. O-Phospho-L-serine + 2-Oxoglutarate <=> 3-Phosphonooxypyruvate + L-Glutamate (R04173, EC 2.6.1.52). Catalysed by phosphoserine aminotransferase: serC (BCE_3285).
3. O-Phospho-L-serine => L-Serine. Reaction R00582. No gene is listed for this step.

Further reactions:
Acetyl-CoA => Malonyl-CoA. ATP + Acetyl-CoA + HCO3- <=> ADP + Orthophosphate + Malonyl-CoA (R00742, EC 6.4.1.2). Catalysed by acetyl-CoA carboxylase, biotin carboxylase subunit: BCE_2549, accC (BCE_4257); acetyl-CoA carboxylase carboxyl transferase subunit alpha: accA (BCE_3533), accA (BCE_4731); acetyl-CoA carboxylase carboxyl transferase subunit beta: accD (BCE_4732); acetyl-CoA carboxylase biotin carboxyl carrier protein: BCE_2550, accB (BCE_4258).
(S)-Methylmalonyl-CoA => (R)-Methylmalonyl-CoA. (R)-Methylmalonyl-CoA <=> (S)-Methylmalonyl-CoA (R02765, EC 5.1.99.1). Catalysed by methylmalonyl-CoA/ethylmalonyl-CoA epimerase: BCE_1995.
Crotonoyl-CoA <=> (S)-3-Hydroxybutanoyl-CoA. (S)-3-Hydroxybutanoyl-CoA <=> Crotonoyl-CoA + H2O (R03026, EC 4.2.1.150). Catalysed by short-chain-enoyl-CoA hydratase: BCE_2552.
(S)-3-Hydroxybutanoyl-CoA <=> Acetoacetyl-CoA. (S)-3-Hydroxybutanoyl-CoA + NAD+ <=> Acetoacetyl-CoA + NADH + H+ (R01975, EC 1.1.1.35). Catalysed by 3-hydroxyacyl-CoA dehydrogenase: BCE_5144.
Acetoacetyl-CoA <=> Acetyl-CoA. 2 Acetyl-CoA <=> CoA + Acetoacetyl-CoA (R00238, EC 2.3.1.9). Catalysed by acetyl-CoA C-acetyltransferase: BCE_3646, BCE_4076, BCE_5475.
Acetoacetyl-CoA <=> (R)-3-Hydroxybutanoyl-CoA. (R)-3-Hydroxybutanoyl-CoA + NADP+ <=> Acetoacetyl-CoA + NADPH + H+ (R01977, EC 1.1.1.36). Catalysed by acetoacetyl-CoA reductase: BCE_1429.
(R)-3-Hydroxybutanoyl-CoA <=> Crotonoyl-CoA. (R)-3-Hydroxybutanoyl-CoA <=> Crotonoyl-CoA + H2O (R03027, EC 4.2.1.55). Catalysed by 3-hydroxybutyryl-CoA dehydratase: BCE_1425.
(2S)-Ethylmalonyl-CoA <=> (2R)-Ethylmalonyl-CoA (R09979, EC 5.1.99.1). Catalysed by methylmalonyl-CoA/ethylmalonyl-CoA epimerase: BCE_1995.
Hydrogen peroxide => Oxygen. 2 Hydrogen peroxide <=> Oxygen + 2 H2O (R00009, EC 1.11.1.6). Catalysed by catalase: katB (BCE_1261), BCE_3059.
Glycine => L-Serine. 5,10-Methylenetetrahydrofolate + Glycine + H2O <=> Tetrahydrofolate + L-Serine (R00945, EC 2.1.2.1). Catalysed by glycine hydroxymethyltransferase: glyA (BCE_5441).
(S)-Malate <=> Pyruvate. (S)-Malate + NAD+ <=> Pyruvate + CO2 + NADH + H+ (R00214, EC 1.1.1.38). Catalysed by malate dehydrogenase (oxaloacetate-decarboxylating): BCE_0642, ykwA (BCE_1873), BCE_4734.
Acetate => Acetyl-CoA. ATP + Acetate + CoA <=> AMP + Diphosphate + Acetyl-CoA (R00235, EC 6.2.1.1). Catalysed by acetyl-CoA synthetase: BCE_2554, BCE_4781, acsA (BCE_4801).
Formate + Tetrahydrofolate => 10-Formyltetrahydrofolate. Tetrahydrofolate + Formate + ATP <=> ADP + Orthophosphate + 10-Formyltetrahydrofolate (R00943, EC 6.3.4.3). Catalysed by formate--tetrahydrofolate ligase: fhs (BCE_2187).
10-Formyltetrahydrofolate => 5,10-Methenyltetrahydrofolate. 5,10-Methenyltetrahydrofolate + H2O <=> 10-Formyltetrahydrofolate + H+ (R01655, EC 3.5.4.9). Catalysed by methylenetetrahydrofolate dehydrogenase (NADP+) / methenyltetrahydrofolate cyclohydrolase: folD (BCE_4254).
5,10-Methenyltetrahydrofolate => 5,10-Methylenetetrahydrofolate. 5,10-Methylenetetrahydrofolate + NADP+ <=> 5,10-Methenyltetrahydrofolate + NADPH (R01220, EC 1.5.1.5). Catalysed by methylenetetrahydrofolate dehydrogenase (NADP+) / methenyltetrahydrofolate cyclohydrolase: folD.
Propanoyl-CoA => Propenoyl-CoA. Electron-transferring flavoprotein + Propanoyl-CoA <=> Reduced electron-transferring flavoprotein + Propenoyl-CoA (R04432, EC 1.3.8.1). Catalysed by butyryl-CoA dehydrogenase: BCE_5472.
3-Oxopropanoate => Acetyl-CoA. 3-Oxopropanoate + CoA + NAD+ <=> Acetyl-CoA + CO2 + NADH + H+ (R00705, EC 1.2.1.18, 1.2.1.27). Catalysed by malonate-semialdehyde dehydrogenase (acetylating) / methylmalonate-semialdehyde dehydrogenase: mmsA (BCE_2382).
3-Oxopropanoate => Acetyl-CoA. 3-Oxopropanoate + CoA + NADP+ <=> Acetyl-CoA + CO2 + NADPH + H+ (R00706, EC 1.2.1.18). Catalysed by malonate-semialdehyde dehydrogenase (acetylating) / methylmalonate-semialdehyde dehydrogenase: mmsA.
2-Dehydro-3-deoxy-D-gluconate => 2-Dehydro-3-deoxy-6-phospho-D-gluconate. ATP + 2-Dehydro-3-deoxy-D-gluconate <=> ADP + 2-Dehydro-3-deoxy-6-phospho-D-gluconate (R01541, EC 2.7.1.45). Catalysed by 2-dehydro-3-deoxygluconokinase: BCE_5000.
Oxaloacetate => Phosphoenolpyruvate. ATP + Oxaloacetate <=> ADP + Phosphoenolpyruvate + CO2 (R00341, EC 4.1.1.49). Catalysed by phosphoenolpyruvate carboxykinase (ATP): pckA (BCE_4916).
D-Ribose 5-phosphate <=> 5-Phospho-alpha-D-ribose 1-diphosphate. ATP + D-Ribose 5-phosphate <=> AMP + 5-Phospho-alpha-D-ribose 1-diphosphate (R01049, EC 2.7.6.1). Catalysed by ribose-phosphate pyrophosphokinase: prs (BCE_0048).
Pyruvate => Acetyl-CoA. Pyruvate + CoA + NAD+ <=> Acetyl-CoA + CO2 + NADH + H+ (R00209, EC 1.2.1.104). Catalysed by pyruvate dehydrogenase E1 component subunit alpha: pdhA (BCE_4021); pyruvate dehydrogenase E1 component subunit beta: pdhB (BCE_4020); dihydrolipoyl dehydrogenase: acoL, pdhD, bfmbC; pyruvate dehydrogenase E2 component (dihydrolipoyllysine-residue acetyltransferase): acoC (BCE_2802), pdhC (BCE_4019).
Butanoyl-CoA => Crotonoyl-CoA. Butanoyl-CoA + FAD <=> FADH2 + Crotonoyl-CoA (R01175, EC 1.3.8.1). Catalysed by butyryl-CoA dehydrogenase: BCE_5472.
(S)-3-Hydroxybutanoyl-CoA <=> Acetoacetyl-CoA. (S)-3-Hydroxybutanoyl-CoA + NADP+ <=> Acetoacetyl-CoA + NADPH + H+ (R01976, EC 1.1.1.157). Catalysed by 3-hydroxybutyryl-CoA dehydrogenase: BCE_5474.
D-Glyceraldehyde 3-phosphate => 3-Phospho-D-glycerate. D-Glyceraldehyde 3-phosphate + NADP+ + H2O <=> 3-Phospho-D-glycerate + NADPH + H+ (R01058, EC 1.2.1.9). Catalysed by glyceraldehyde-3-phosphate dehydrogenase (NADP+): gapN (BCE_0940), BCE_4521.
2-Oxoglutarate => Succinyl-CoA. 2-Oxoglutarate + CoA + NAD+ <=> Succinyl-CoA + CO2 + NADH + H+ (R08549, EC 1.2.1.105). Catalysed by 2-oxoglutarate dehydrogenase E1 component: odhA; dihydrolipoyl dehydrogenase: acoL, pdhD, bfmbC; 2-oxoglutarate dehydrogenase E2 component (dihydrolipoamide succinyltransferase): odhB.
alpha-D-Glucose 6-phosphate <=> beta-D-Fructose 6-phosphate (R02740, EC 5.3.1.9). Catalysed by glucose-6-phosphate isomerase: pgi.
L-Serine => Ammonia + Pyruvate. L-Serine <=> Pyruvate + Ammonia (R00220, EC 4.3.1.17, 4.3.1.19). Catalysed by L-serine dehydratase: sdhA (BCE_4208), sdhB (BCE_4209); threonine dehydratase: ilvA (BCE_1938), tdcB (BCE_2502).
Ammonia => Carbamoyl phosphate. ATP + Ammonia + HCO3- <=> ADP + Carbamoyl phosphate + H2O (R00150, EC 2.7.2.2). Catalysed by carbamate kinase: arcC (BCE_0475).
Formate => CO2. Formate + NAD+ <=> H+ + CO2 + NADH (R00519, EC 1.17.1.9). Catalysed by formate dehydrogenase major subunit: BCE_0655, BCE_3588.
D-Gluconic acid => 6-Phospho-D-gluconate. ATP + D-Gluconic acid <=> ADP + 6-Phospho-D-gluconate (R01737, EC 2.7.1.12). Catalysed by gluconokinase: gntK (BCE_2302), gntK (BCE_3407).
Formaldehyde => Formate. S-(Hydroxymethyl)glutathione + NAD+ <=> S-Formylglutathione + NADH + H+ (R06983, EC 1.1.1.284). Catalysed by S-(hydroxymethyl)glutathione dehydrogenase / alcohol dehydrogenase: adhB (BCE_3145).
Links beta-D-Glucose and D-Glucono-1,5-lactone. beta-D-Glucose + NAD+ <=> D-Glucono-1,5-lactone + NADH + H+ (R01520, EC 1.1.1.47). Catalysed by glucose 1-dehydrogenase: gdH (BCE_4858).
Links beta-D-Glucose and D-Glucono-1,5-lactone. beta-D-Glucose + NADP+ <=> D-Glucono-1,5-lactone + NADPH + H+ (R01521, EC 1.1.1.47). Catalysed by glucose 1-dehydrogenase: gdH.

The pathway described above: Carbon metabolism - Bacillus cereus ATCC 10987
KEGG pathway bca01200
Class: Pathway map

Carbon metabolism is the most basic aspect of life. This map presents an overall view of central carbon metabolism, where the number of carbons is shown for each compound denoted by a circle, excluding a cofactor (CoA, CoM, THF, or THMPT) that is replaced by an asterisk. The map contains carbon utilization pathways of glycolysis (map00010), pentose phosphate pathway (map00030), and citrate cycle (map00020), and six known carbon fixation pathways (map00710 and map00720) as well as some pathways of methane metabolism (map00680). The six carbon fixation pathways are: (1) reductive pentose phosphate cycle (Calvin cycle) in plants and cyanobacteria that perform oxygenic photosynthesis, (2) reductive citrate cycle in photosynthetic green sulfur bacteria and some chemolithoautotrophs, (3) 3-hydroxypropionate bi-cycle in photosynthetic green nonsulfur bacteria, two variants of 4-hydroxybutyrate pathways in Crenarchaeota called (4) hydroxypropionate-hydroxybutyrate cycle and (5) dicarboxylate-hydroxybutyrate cycle, and (6) reductive acetyl-CoA pathway in methanogenic bacteria.

Modules complete in this genome:
Cysteine biosynthesis, serine => cysteine (M00021)
Citrate cycle, first carbon oxidation, oxaloacetate => 2-oxoglutarate (M00010)
Citrate cycle, second carbon oxidation, 2-oxoglutarate => oxaloacetate (M00011)
Glyoxylate cycle (M00012)
Glycolysis, core module involving three-carbon compounds (M00002)
Pentose phosphate pathway (Pentose phosphate cycle) (M00004)
PRPP biosynthesis, ribose-5P => PRPP (M00005)
Pentose phosphate pathway, oxidative phase, glucose-6P => ribulose-5P (M00006)
Glycolysis (Embden-Meyerhof pathway), glucose => pyruvate (M00001)
Pentose phosphate pathway, non-oxidative phase, fructose-6P => ribose-5P (M00007)
Citrate cycle (TCA cycle, Krebs cycle) (M00009)
Glycine cleavage system (M00621)
Phosphate acetyltransferase-acetate kinase pathway, acetyl-CoA => acetate (M00579)
Pyruvate oxidation, pyruvate => acetyl-CoA (M00307)
Methylcitrate cycle (M00982)
